One subsystem of KBase model GCF_000020025.1, a genome-scale metabolic model of Nostoc punctiforme PCC 73102: 4 reactions and 13 genes.
The model file names no subsystems; reactions are grouped by the subsystem or pathway that their identifiers have in BiGG, VMH, KEGG or MetaCyc, so a group may be only a fragment of its pathway.

reaction | equation | compartment | EC | gene rule | PMID
carbonate hydro-lyase (carbon-dioxide-forming) | H+ + H2CO3 ⇌ H2O + CO2 | cytosol | 4.2.1.1 | NPUN_RS21080 and NPUN_RS18630 and NPUN_RS07230 and NPUN_RS05155 and NPUN_RS09220 and NPUN_RS25290 | -
ammonium-hydroxide:NADP+ oxidoreductase | 3 NADH + 5 H+ + Nitrite → 2 H2O + 3 NAD + NH3 | cytosol | 1.6.6.-, 1.7.1.15, 1.7.1.4 | NPUN_RS07740 | -
Ammonia:ferredoxin oxidoreductase | 2 H2O + NH3 + 6 Oxidizedferredoxin ⇌ 8 H+ + Nitrite + 6 Reducedferredoxin | cytosol | 1.7.7.1 | NPUN_RS07755 | -
reduced ferredoxin:dinitrogen oxidoreductase (ATP-hydrolysing) | 16 H2O + 16 ATP + N2 + 8 Reducedferredoxin ⇌ 16 ADP + 16 Phosphate + 2 NH3 + 6 H+ + 8 Oxidizedferredoxin + H2 | cytosol | 1.18.6.1 | NPUN_RS02115 or NPUN_RS02000 or (NPUN_RS29875 and NPUN_RS05275 and NPUN_RS02120) | -

Genes: NPUN_RS07740, NPUN_RS21080, NPUN_RS18630, NPUN_RS07230, NPUN_RS05155, NPUN_RS09220, NPUN_RS25290, NPUN_RS07755, NPUN_RS02115, NPUN_RS02000, NPUN_RS29875, NPUN_RS05275, NPUN_RS02120

Subsystem: Nitrogen metabolism